D-Glutamine and D-glutamate metabolism in an organism or community that the file does not name
Subsystem of 2014_09_10_model (marichards/methanococcus), a genome-scale metabolic model of an organism or community that the file does not name. It holds 3 reactions.
The model file names no subsystems; reactions are grouped by the subsystem or pathway that their identifiers have in BiGG, VMH, KEGG or MetaCyc, so a group may be only a fragment of its pathway.

1. UDP-N-acetylmuramate:L-alanine ligase (ADP-forming) (rxn02286_c0), EC 6.3.2.8
   L-Alanine + ATP + UDP-MurNAc -> H + Phosphate + ADP + UDP-N-acetylmuramoyl-L-alanine  (cytosol)

2. UDP-N-acetylmuramoyl-L-alanine:D-glutamate ligase(ADP-forming) (rxn02008_c0), EC 6.3.2.9
   ATP + UDP-N-acetylmuramoyl-L-alanine + D-Glutamate -> H + Phosphate + ADP + UDP-N-acetylmuramoyl-L-alanyl-D-glutamate  (cytosol)

3. L-Glutamate racemase (rxn00193_c0), EC 5.1.1.3
   L-Glutamate -> D-Glutamate  (cytosol)